Ubiquinone and other terpenoid-quinone biosynthesis in Campylobacter hominis ATCC BAA-381
Subsystem of KBase model GCF_000017585.1, a genome-scale metabolic model of Campylobacter hominis ATCC BAA-381. It holds 11 reactions and 3 genes.
The model file names no subsystems; reactions are grouped by the subsystem or pathway that their identifiers have in BiGG, VMH, KEGG or MetaCyc, so a group may be only a fragment of its pathway.

reaction | equation | compartment | EC | gene rule | PMID
rxn00527_c0: L-Tyrosine:2-oxoglutarate aminotransferase | 2-Oxoglutarate + L-Tyrosine <-> L-Glutamate + p-hydroxyphenylpyruvate | cytosol | 2.6.1.1, 2.6.1.5, 2.6.1.57 | (CHAB381_RS01080 and CHAB381_RS04355) or CHAB381_RS06075 | -
rxn03395_c0: S-adenosyl-L-methionine:3-(all-trans-octaprenyl)benzene-1,2-diol 2-O-methyltransferase | S-Adenosyl-L-methionine + 2-Octaprenyl-6-hydroxyphenol -> S-Adenosyl-homocysteine + H+ + 2-Octaprenyl-6-methoxyphenol | cytosol | 2.1.1.222 | - | -
rxn03893_c0: all-trans-octaprenyl-diphosphate:4-hydroxybenzoate 3-octaprenyltransferase | 4-Hydroxybenzoate + Farnesylfarnesylgeraniol -> PPi + H+ + 3-Octaprenyl-4-hydroxybenzoate | cytosol | 2.5.1.-, 2.5.1.39 | - | -
rxn03393_c0: 3-octaprenyl-4-hydroxybenzoate carboxy-lyase | H+ + 3-Octaprenyl-4-hydroxybenzoate -> CO2 + 2-Octaprenylphenol | cytosol | 4.1.1.- | - | -
rxn02832_c0: (1R,6R)-6-hydroxy-2-succinylcyclohexa-2,4-diene-1-carboxylate hydrolyase (2-succinylbenzoate-forming) | SHCHC -> H2O + Succinylbenzoate | cytosol | 4.2.1.113 | - | -
rxn02831_c0: O-Succinylbenzoate:CoA ligase (AMP-forming) | ATP + CoA + Succinylbenzoate -> PPi + AMP + H+ + Succinylbenzoyl-CoA | cytosol | 6.2.1.26 | - | -
rxn02898_c0: O-Succinylbenzoyl-CoA 1,4-dihydroxy-2-naphthoate-lyase | Succinylbenzoyl-CoA -> CoA + 1-4-Dihydroxy-2-naphthoate | cytosol | 4.1.3.36 | - | -
rxn03397_c0 | S-Adenosyl-L-methionine + 2-Octaprenyl-6-methoxy-1,4-benzoquinone -> S-Adenosyl-homocysteine + H+ + 2-Octaprenyl-3-methyl-6-methoxy-1,4-benzoquinone | cytosol | 2.1.1.201 | - | -
rxn04139_c0: 2-Octaprenyl-3-methyl-6-methoxy-1,4-benzoquinone ,NADPH2:oxygen oxidoreductase | NADPH + O2 + H+ + 2-Octaprenyl-3-methyl-6-methoxy-1,4-benzoquinone -> H2O + NADP + 2-Octaprenyl-3-methyl-5-hydroxy-6-methoxy-1,4-benzoquinone | cytosol | 1.14.13.- | - | -
rxn11946_c0: 3-demethylubiquinone-9 3-o-methyltransferase | S-Adenosyl-L-methionine + 2-Octaprenyl-3-methyl-5-hydroxy-6-methoxy-1,4-benzoquinone -> S-Adenosyl-homocysteine + H+ + Ubiquinone-8 | cytosol | 2.1.1.64 | - | -
rxn01258_c0: Chorismate hydroxymutase | Chorismate -> Isochorismate | cytosol | 5.4.4.2, 5.4.99.6 | - | -

Genes: CHAB381_RS01080, CHAB381_RS04355, CHAB381_RS06075